One subsystem of Rectum.out.p_ctg.gfa.seq.fa.len.circular.fa.160 (ParkinsonLab/ChickenGIT_modeling), a genome-scale metabolic model of an organism or community that the file does not name: 3 reactions and 1 gene.

reaction | equation | compartment | EC | gene rule | PMID
UDP-N-acetyl-D-glucosamine 2-epimerase | H2O + UDP-N-acetylglucosamine -> UDP + N-Acetyl-D-mannosamine | cytosol | 5.1.3.14 | Rectum_out_p_ctg_gfa_seq_fa_len_circular_1404525_1403425 | -
UDP-N-acetyl-D-glucosamine 2-epimerase | UDP-N-acetylglucosamine <-> UDP-N-acetyl-D-mannosamine | cytosol | 5.1.3.14 | Rectum_out_p_ctg_gfa_seq_fa_len_circular_1404525_1403425 | -
N-acetyl-D-mannosamine N-acetylmannosaminohydrolase | H2O + UDP-N-acetyl-D-mannosamine -> UDP + N-Acetyl-D-mannosamine | cytosol | 5.1.3.14 | Rectum_out_p_ctg_gfa_seq_fa_len_circular_1404525_1403425 | -

Subsystem: Escherichia coli serotype O:85/Salmonella enterica serotype O:17 O antigen biosynthesis